Pathway: One carbon pool by folate - Alteromonas macleodii Black Sea 11
KEGG pathway amk00670
Organism: Alteromonas macleodii Black Sea 11 (Prokaryotes > Bacteria > other Gammaproteobacteria > Alteromonas)
Derived from the reference map by orthology, which does not show that the pathway is active here.
Class: Metabolism > Metabolism of cofactors and vitamins

Betaine biosynthesis, choline => betaine (module M00555, complete in this genome):
1. Choline => Betaine aldehyde. Choline + Acceptor <=> Betaine aldehyde + Reduced acceptor (R01025, EC 1.1.99.1). Catalysed by choline dehydrogenase: AMBLS11_13375.
2. Betaine aldehyde => Betaine. Betaine aldehyde + NAD+ + H2O <=> Betaine + NADH + 2 H+ (R02565, EC 1.2.1.8). Catalysed by betaine-aldehyde dehydrogenase: AMBLS11_13370. Alternatively: Betaine aldehyde + NADP+ + H2O <=> Betaine + NADPH + 2 H+ (R02566, EC 1.2.1.8). Catalysed by betaine-aldehyde dehydrogenase: AMBLS11_13370.

C1-unit interconversion, prokaryotes (module M00140, partly present):
1. Tetrahydrofolate <=> 5,10-Methylenetetrahydrofolate. 5,10-Methylenetetrahydrofolate + Glycine + H2O <=> Tetrahydrofolate + L-Serine (R00945, EC 2.1.2.1). Catalysed by glycine hydroxymethyltransferase: glyA (AMBLS11_02495), glyA (AMBLS11_12205).
2. 5,10-Methylenetetrahydrofolate <=> 5,10-Methenyltetrahydrofolate. 5,10-Methylenetetrahydrofolate + NADP+ <=> 5,10-Methenyltetrahydrofolate + NADPH (R01220, EC 1.5.1.5). Catalysed by methylenetetrahydrofolate dehydrogenase (NADP+) / methenyltetrahydrofolate cyclohydrolase: AMBLS11_12750.
3. 5,10-Methenyltetrahydrofolate <=> 10-Formyltetrahydrofolate. 5,10-Methenyltetrahydrofolate + H2O <=> 10-Formyltetrahydrofolate + H+ (R01655, EC 3.5.4.9). Catalysed by methylenetetrahydrofolate dehydrogenase (NADP+) / methenyltetrahydrofolate cyclohydrolase: AMBLS11_12750.
4. 10-Formyltetrahydrofolate <=> Tetrahydrofolate. Reaction R00943. No gene is listed for this step.

Methionine degradation (module M00035, partly present):
1. L-Methionine => S-Adenosyl-L-methionine. Orthophosphate + Diphosphate + S-Adenosyl-L-methionine <=> ATP + L-Methionine + H2O (R00177, EC 2.5.1.6). Catalysed by S-adenosylmethionine synthetase: AMBLS11_03765.
2. S-Adenosyl-L-methionine => S-Adenosyl-L-homocysteine. S-Adenosyl-L-methionine + DNA cytosine <=> S-Adenosyl-L-homocysteine + 5-Methylcytosine in DNA (R04858, EC 2.1.1.37). Catalysed by DNA (cytosine-5)-methyltransferase 1: AMBLS11_00370.
3. S-Adenosyl-L-homocysteine => L-Homocysteine. S-Adenosyl-L-homocysteine + H2O <=> Adenosine + L-Homocysteine (R00192, EC 3.13.2.1). Catalysed by adenosylhomocysteinase: AMBLS11_15190.
4. L-Serine + L-Homocysteine => L-Cystathionine. Reaction R01290. No gene is listed for this step.

Further reactions:
  5-Methyltetrahydrofolate <=> Tetrahydrofolate. 5-Methyltetrahydrofolate + L-Homocysteine <=> Tetrahydrofolate + L-Methionine (R00946, EC 2.1.1.13). Catalysed by 5-methyltetrahydrofolate--homocysteine methyltransferase: AMBLS11_05105.
  Tetrahydrofolate <=> 5,10-Methylenetetrahydrofolate. [Protein]-S8-aminomethyldihydrolipoyllysine + Tetrahydrofolate <=> Dihydrolipoylprotein + 5,10-Methylenetetrahydrofolate + Ammonia (R04125, EC 2.1.2.10). Catalysed by glycine cleavage system T protein (aminomethyltransferase): gcvT (AMBLS11_13750).
  5,10-Methylenetetrahydrofolate <=> Dihydrofolate. dUMP + 5,10-Methylenetetrahydrofolate <=> Dihydrofolate + dTMP (R02101, EC 2.1.1.45). Catalysed by thymidylate synthase: AMBLS11_02730.
  Dihydrofolate <=> Tetrahydrofolate. Tetrahydrofolate + NAD+ <=> Dihydrofolate + NADH + H+ (R00936, EC 1.5.1.3). Catalysed by dihydrofolate reductase: AMBLS11_02630; dihydromonapterin reductase / dihydrofolate reductase: AMBLS11_17145.
  Dihydrofolate <=> Tetrahydrofolate. Tetrahydrofolate + NADP+ <=> Dihydrofolate + NADPH + H+ (R00939, EC 1.5.1.3). Catalysed by dihydrofolate reductase: AMBLS11_02630; dihydromonapterin reductase / dihydrofolate reductase: AMBLS11_17145.
  5,10-Methylenetetrahydrofolate => 5-Methyltetrahydrofolate. 5-Methyltetrahydrofolate + NAD+ <=> 5,10-Methylenetetrahydrofolate + NADH + H+ (R07168, EC 1.5.1.54). Catalysed by methylenetetrahydrofolate reductase (NADH): AMBLS11_16725.
  5,10-Methenyltetrahydrofolate => Folinic acid. Folinic acid <=> 5,10-Methenyltetrahydrofolate + H2O (R02300, EC 2.1.2.10). Catalysed by glycine cleavage system T protein (aminomethyltransferase): gcvT.
  Folinic acid => 5,10-Methenyltetrahydrofolate. ATP + Folinic acid + H+ <=> ADP + Orthophosphate + 5,10-Methenyltetrahydrofolate (R02301, EC 6.3.3.2). Catalysed by 5-formyltetrahydrofolate cyclo-ligase: AMBLS11_13865.
  5,10-Methenyltetrahydrofolate => Tetrahydrofolate. 5'-Phosphoribosylglycinamide + 5,10-Methenyltetrahydrofolate + H2O <=> 5'-Phosphoribosyl-N-formylglycinamide + Tetrahydrofolate (R04326, EC 2.1.2.2). Catalysed by phosphoribosylglycinamide formyltransferase 1: AMBLS11_10020.
  10-Formyltetrahydrofolate => Tetrahydrofolate. 10-Formyltetrahydrofolate + H2O <=> Formate + Tetrahydrofolate (R00944, EC 3.5.1.10). Catalysed by formyltetrahydrofolate deformylase: AMBLS11_01815.
  10-Formyltetrahydrofolate <=> Tetrahydrofolate. 10-Formyltetrahydrofolate + 5'-Phosphoribosylglycinamide <=> Tetrahydrofolate + 5'-Phosphoribosyl-N-formylglycinamide (R04325, EC 2.1.2.2). Catalysed by phosphoribosylglycinamide formyltransferase 1: AMBLS11_10020.
  10-Formyltetrahydrofolate <=> Tetrahydrofolate. 10-Formyltetrahydrofolate + 1-(5'-Phosphoribosyl)-5-amino-4-imidazolecarboxamide <=> Tetrahydrofolate + 1-(5'-Phosphoribosyl)-5-formamido-4-imidazolecarboxamide (R04560, EC 2.1.2.3). Catalysed by phosphoribosylaminoimidazolecarboxamide formyltransferase / IMP cyclohydrolase: AMBLS11_18155.
  Folate => Tetrahydrofolate. Tetrahydrofolate + 2 NAD+ <=> Folate + 2 NADH + 2 H+ (R00937, EC 1.5.1.3). Catalysed by dihydrofolate reductase: AMBLS11_02630.
  Folate => Tetrahydrofolate. Tetrahydrofolate + 2 NADP+ <=> Folate + 2 NADPH + 2 H+ (R00940, EC 1.5.1.3). Catalysed by dihydrofolate reductase: AMBLS11_02630.
  Folate <=> Dihydrofolate. Dihydrofolate + NAD+ <=> Folate + NADH + H+ (R02235, EC 1.5.1.3). Catalysed by dihydrofolate reductase: AMBLS11_02630.
  Folate <=> Dihydrofolate. Dihydrofolate + NADP+ <=> Folate + NADPH + H+ (R02236, EC 1.5.1.3). Catalysed by dihydrofolate reductase: AMBLS11_02630.

Other genes on the map:
  AMBLS11_13740: glycine dehydrogenase [K00281; EC 1.4.4.2]
  AMBLS11_13920: dihydrolipoamide dehydrogenase [K00382; EC 1.8.1.4]
  AMBLS11_13745: glycine cleavage system protein H [K02437]

Modules complete in this genome:
  Tetrahydrofolate biosynthesis, GTP => THF (M00126)
  Betaine biosynthesis, choline => betaine (M00555)
  Glycine cleavage system (M00621)
